One subsystem of AGORA2 Staphylococcus aureus HI010, a genome-scale metabolic model of Staphylococcus aureus HI010, version 2.01: 192 reactions and 151 genes (part 2 of 2).

90. Glycyl-L-tyrosine transport via ABC system
   ATP [cytosol] + Glycyl-L-tyrosine [extracellular space] + H2O [cytosol] => ADP [cytosol] + Glycyl-L-tyrosine [cytosol] + H+ [cytosol] + phosphate [cytosol]
   Genes: (SUU_RS11995 or SUU_RS12015) or (SUU_RS11985 or SUU_RS12025) or (SUU_RS11990 or SUU_RS12010) or SUU_RS06235 or (SUU_RS08575 or SUU_RS12000 or SUU_RS12005)

91. Glycine Reversible Transport via Proton Symport
   Glycine [extracellular space] + H+ [extracellular space] <=> Glycine [cytosol] + H+ [cytosol]
   Genes: 1156995.3.2352_7.peg or 1156995.3.379_7.peg

92. H2O Transport via Diffusion
   H2O [extracellular space] <=> H2O [cytosol]

93. h2s transport (diffusion)
   Hydrogen sulfide [extracellular space] <=> Hydrogen sulfide [cytosol]

94. Heme transport via ABC system, EC 3.6.3.41
   ATP [cytosol] + H2O [cytosol] + Protoheme [extracellular space] => ADP [cytosol] + H+ [cytosol] + Protoheme [cytosol] + phosphate [cytosol]
   Genes: (SUU_RS12235 or SUU_RS08000 or SUU_RS04820) and SUU_RS04810 and SUU_RS04815

95. Mercury (Hg+2) ABC transporter
   ATP [cytosol] + H2O [cytosol] + Hg2+ [cytosol] => ADP [cytosol] + H+ [cytosol] + Hg2+ [extracellular space] + phosphate [cytosol]
   Genes: SUU_RS06680 or SUU_RS07825 or SUU_RS18030

96. Transport of L-Histidine by Y+ Transporter
   L-histidine [cytosol] <=> L-histidine [extracellular space]
   Genes: 1156995.3.253_16.peg

97. Hydroxymethylpyrimidine transport via ABC
   4-Amino-5-hydroxymethyl-2-methylpyrimidine [extracellular space] + ATP [cytosol] + H2O [cytosol] => 4-Amino-5-hydroxymethyl-2-methylpyrimidine [cytosol] + ADP [cytosol] + H+ [cytosol] + phosphate [cytosol]
   Genes: 1156995.3.1666_29.peg

98. L-isoleucine reversible transport via proton symport
   H+ [extracellular space] + L-isoleucine [extracellular space] <=> H+ [cytosol] + L-isoleucine [cytosol]
   Genes: SUU_RS14090 or SUU_RS08945 or SUU_RS08355

99. Transport of L-Isoleucine  via Sodium Symport
   L-isoleucine [extracellular space] + Sodium [extracellular space] => L-isoleucine [cytosol] + Sodium [cytosol]
   Genes: 1156995.3.850_27.peg or 1156995.3.970_27.peg

100. Inosine Transport in via Proton Symport, Reversible
   H+ [extracellular space] + Inosine [extracellular space] <=> H+ [cytosol] + Inosine [cytosol]
   Genes: SUU_RS09955

101. Lactose transport via PEP:Pyr PTS, EC 2.8.3.1
   Lactose [extracellular space] + Phosphoenolpyruvate [cytosol] => Lactose 6-phosphate [cytosol] + Pyruvate [cytosol]
   Genes: SUU_RS04900 or SUU_RS04905 or SUU_RS04900

102. L-leucine reversible transport via proton symport
   H+ [extracellular space] + L-leucine [extracellular space] <=> H+ [cytosol] + L-leucine [cytosol]
   Genes: SUU_RS14090 or SUU_RS08945 or SUU_RS08355

103. Transport of L-Leucine via Sodium Symport
   L-leucine [extracellular space] + Sodium [extracellular space] => L-leucine [cytosol] + Sodium [cytosol]
   Genes: 1156995.3.850_27.peg or 1156995.3.970_27.peg

104. L-lysine transport out via proton antiport (cytoplasm to extracellular)
   H+ [extracellular space] + L-lysine [cytosol] => H+ [cytosol] + L-lysine [extracellular space]
   Genes: SUU_RS11455

105. L-Lactate Reversible Transport via Proton Symport
   H+ [extracellular space] + L-lactate [extracellular space] <=> H+ [cytosol] + L-lactate [cytosol]
   Genes: SUU_RS05750 or SUU_RS07975

106. na1[c]/malate symporter
   L-malate [extracellular space] + Sodium [extracellular space] <=> L-malate [cytosol] + Sodium [cytosol]
   Genes: SUU_RS07345

107. L-malate reversible transport via proton symport
   H+ [extracellular space] + L-malate [extracellular space] <=> H+ [cytosol] + L-malate [cytosol]
   Genes: SUU_RS07345

108. maltohexaose transport via ABC system
   ATP [cytosol] + H2O [cytosol] + Maltohexaose [extracellular space] => ADP [cytosol] + H+ [cytosol] + Maltohexaose [cytosol] + phosphate [cytosol]
   Genes: SUU_RS08470 or SUU_RS08475 or SUU_RS08460 or SUU_RS08465

109. Maltotriose transport via ABC system, EC 3.6.3
   ATP [cytosol] + H2O [cytosol] + maltotriose [extracellular space] => ADP [cytosol] + H+ [cytosol] + maltotriose [cytosol] + phosphate [cytosol]
   Genes: SUU_RS08460 and SUU_RS08475 and SUU_RS08470 and SUU_RS08465

110. maltose transport via ABC system, EC 3.6.3.19
   ATP [cytosol] + H2O [cytosol] + Maltose [extracellular space] => ADP [cytosol] + H+ [cytosol] + Maltose [cytosol] + phosphate [cytosol]
   Genes: SUU_RS08460 or SUU_RS08460 or (SUU_RS08470 and SUU_RS08465 and SUU_RS08475)

111. maltose transport via PEP:Pyr PTS
   Maltose [extracellular space] + Phosphoenolpyruvate [cytosol] => Maltose 6-phosphate [cytosol] + Pyruvate [cytosol]
   Genes: SUU_RS08600 and SUU_RS08600 and unknown gene and SUU_RS12460

112. Mannose-6-phosphate transport via phosphate antiport
   D-Mannose 6-phosphate [extracellular space] + 2 phosphate [cytosol] => D-Mannose 6-phosphate [cytosol] + 2 phosphate [extracellular space]
   Genes: SUU_RS08500

113. mannose transport via ABC transporter
   ATP [cytosol] + H2O [cytosol] + D-Mannose [extracellular space] => ADP [cytosol] + H+ [cytosol] + D-Mannose [cytosol] + phosphate [cytosol]

114. D-mannose transport via PEP:Pyr PTS
   D-Mannose [extracellular space] + Phosphoenolpyruvate [cytosol] => D-Mannose 6-phosphate [cytosol] + Pyruvate [cytosol]
   Genes: SUU_RS07085 and SUU_RS07085 and unknown gene and SUU_RS07085 and SUU_RS12460

115. L-methionyl-L-alanine transport via ABC system
   ATP [cytosol] + H2O [cytosol] + L-methionyl-L-alanine [extracellular space] => ADP [cytosol] + H+ [cytosol] + L-methionyl-L-alanine [cytosol] + phosphate [cytosol]
   Genes: (SUU_RS11995 or SUU_RS12015) or (SUU_RS12025 or SUU_RS11985) or (SUU_RS11990 or SUU_RS12010) or SUU_RS06235 or (SUU_RS12005 or SUU_RS12000 or SUU_RS08575)

116. D-methionine transport via ABC system
   ATP [cytosol] + H2O [cytosol] + D-Methionine [extracellular space] => ADP [cytosol] + H+ [cytosol] + D-Methionine [cytosol] + phosphate [cytosol]
   Genes: (SUU_RS11520 or SUU_RS09580) and (SUU_RS09585 or SUU_RS11525) and unknown gene

117. L-methionine S-oxide transport via ABC system
   ATP [cytosol] + H2O [cytosol] + L-Methionine Sulfoxide [extracellular space] => ADP [cytosol] + H+ [cytosol] + L-Methionine Sulfoxide [cytosol] + phosphate [cytosol]
   Genes: unknown gene and (SUU_RS09585 or SUU_RS11525) and (SUU_RS11520 or SUU_RS09580)

118. L-methionine R-oxide transport via ABC system
   ATP [cytosol] + H2O [cytosol] + L-methionine-R-sulfoxide [extracellular space] => ADP [cytosol] + H+ [cytosol] + L-methionine-R-sulfoxide [cytosol] + phosphate [cytosol]
   Genes: (SUU_RS09580 or SUU_RS11520) and (SUU_RS09585 or SUU_RS11525) and unknown gene

119. L-methionine transport via ABC system
   ATP [cytosol] + H2O [cytosol] + L-methionine [extracellular space] => ADP [cytosol] + H+ [cytosol] + L-methionine [cytosol] + phosphate [cytosol]
   Genes: 1156995.3.1106_23.peg or 1156995.3.1108_25.peg or 1156995.3.1481_23.peg or 1156995.3.1483_25.peg or 1156995.3.622_28.peg or 1156995.3.623_27.peg or 1156995.3.624_26.peg

120. L-methionine reversible transport via proton symport
   H+ [extracellular space] + L-methionine [extracellular space] <=> H+ [cytosol] + L-methionine [cytosol]
   Genes: 1156995.3.263.peg

121. Menaquinone Secretion/ Uptake (Menaquinone 8)
   Menaquinone 8 [cytosol] <=> Menaquinone 8 [extracellular space]

122. mannitol transport via PEP:Pyr PTS
   D-Mannitol [extracellular space] + Phosphoenolpyruvate [cytosol] => D-Mannitol 1-phosphate [cytosol] + Pyruvate [cytosol]
   Genes: SUU_RS04685 and SUU_RS04675 and unknown gene and SUU_RS12460 and SUU_RS04675

123. manganese transport via ABC system, EC 3.6.3.35
   ATP [cytosol] + H2O [cytosol] + Mn2+ [extracellular space] => ADP [cytosol] + H+ [cytosol] + Mn2+ [cytosol] + phosphate [cytosol]
   Genes: SUU_RS10625 and SUU_RS10620 and SUU_RS10615 and unknown gene

124. manganese transport in via proton symport
   H+ [extracellular space] + Mn2+ [extracellular space] => H+ [cytosol] + Mn2+ [cytosol]
   Genes: SUU_RS12565

125. Menaquinone 7 secretion
   Menaquinone 7 [cytosol] => Menaquinone 7 [extracellular space]

126. Nicotinic acid transport by proton symport reversible
   H+ [cytosol] + Nicotinate [cytosol] <=> H+ [extracellular space] + Nicotinate [extracellular space]

127. sodium transport out via proton antiport
   H+ [extracellular space] + Sodium [cytosol] => H+ [cytosol] + Sodium [extracellular space]
   Genes: (SUU_RS10610 or SUU_RS12090 or SUU_RS06105) or (SUU_RS05415 and (SUU_RS12090 or SUU_RS10610 or SUU_RS06105))

128. Nicotinamide transport by proton symport reversible
   H+ [cytosol] + Nicotinamide [cytosol] <=> H+ [extracellular space] + Nicotinamide [extracellular space]

129. Transport of Ammonium ion, EC 3.2.1.18
   Ammonium [extracellular space] <=> Ammonium [cytosol]

130. nickel transport via ABC system, EC 3.6.3.24
   ATP [cytosol] + H2O [cytosol] + nickel [extracellular space] => ADP [cytosol] + H+ [cytosol] + nickel [cytosol] + phosphate [cytosol]
   Genes: SUU_RS07360

131. nitrate transport in via proton symport
   H+ [extracellular space] + Nitrate [extracellular space] => H+ [cytosol] + Nitrate [cytosol]
   Genes: SUU_RS05850

132. nitrate transport in via nitrite antiport
   Nitrite [cytosol] + Nitrate [extracellular space] => Nitrite [extracellular space] + Nitrate [cytosol]
   Genes: 1156995.3.327_9.peg

133. O2 transport in via diffusion
   O2 [extracellular space] => O2 [cytosol]

134. Octadecanoate transport via proton symport
   H+ [extracellular space] + octadecanoate (n-C18:0) [extracellular space] => H+ [cytosol] + octadecanoate (n-C18:0) [cytosol]

135. Lead (Pb+2) ABC transporter
   ATP [cytosol] + H2O [cytosol] + Lead [cytosol] => ADP [cytosol] + H+ [cytosol] + Lead [extracellular space] + phosphate [cytosol]
   Genes: SUU_RS18030 or SUU_RS06680 or SUU_RS07825

136. pimelate transport via diffusion, reversible
   Pimelate [extracellular space] <=> Pimelate [cytosol]

137. phosphate transport via ABC system, EC 3.6.3.27
   ATP [cytosol] + H2O [cytosol] + phosphate [extracellular space] => ADP [cytosol] + H+ [cytosol] + 2 phosphate [cytosol]
   Genes: SUU_RS13985 and SUU_RS13990 and SUU_RS13980 and SUU_RS13995

138. PIt6b irreversible
   H+ [extracellular space] + phosphate [extracellular space] => H+ [cytosol] + phosphate [cytosol]
   Genes: SUU_RS10775

139. PIt7ir
   3 Sodium [extracellular space] + phosphate [extracellular space] => 3 Sodium [cytosol] + phosphate [cytosol]
   Genes: SUU_RS07955

140. Pantothenate sodium symporter
   Sodium [extracellular space] + (R)-Pantothenate [extracellular space] => Sodium [cytosol] + (R)-Pantothenate [cytosol]
   Genes: 1156995.3.2560_1.peg

141. Diphosphate export via proton symport
   H+ [cytosol] + Diphosphate [cytosol] => H+ [extracellular space] + Diphosphate [extracellular space]
   Genes: SUU_RS10775

142. Transport of Proline via Pat4
   L-proline [extracellular space] <=> L-proline [cytosol]
   Genes: SUU_RS10215

143. L proline transport in via proton symport
   H+ [extracellular space] + L-proline [extracellular space] => H+ [cytosol] + L-proline [cytosol]
   Genes: SUU_RS10215

144. Na+/Proline-L Symporter
   Sodium [extracellular space] + L-proline [extracellular space] => Sodium [cytosol] + L-proline [cytosol]
   Genes: SUU_RS16965

145. Putrescine-ABC transport, EC 3.6.3.31
   ATP [cytosol] + H2O [cytosol] + Putrescine [extracellular space] => ADP [cytosol] + H+ [cytosol] + phosphate [cytosol] + Putrescine [cytosol]
   Genes: unknown genes and SUU_RS12550 and SUU_RS12545 and SUU_RS12540 and SUU_RS12535 and unknown gene

146. riboflavin transport in via proton symport reversible
   H+ [extracellular space] + Riboflavin [extracellular space] <=> H+ [cytosol] + Riboflavin [cytosol]
   Genes: SUU_RS14465

147. salicin transport via PEP:Pyr PTS
   Phosphoenolpyruvate [cytosol] + Salicin [extracellular space] => Pyruvate [cytosol] + Salicin 6-phosphate [cytosol]
   Genes: unknown genes and SUU_RS12460

148. D sorbitol transport via PEPPyr PTS
   Phosphoenolpyruvate [cytosol] + D-glucitol [extracellular space] => Pyruvate [cytosol] + D-Sorbitol 6-phosphate [cytosol]
   Genes: unknown genes and SUU_RS12460

149. L-serine reversible transport via proton symport
   H+ [extracellular space] + L-serine [extracellular space] <=> H+ [cytosol] + L-serine [cytosol]
   Genes: SUU_RS06100 or SUU_RS15750

150. Siroheme transport via ABC system
   ATP [cytosol] + H2O [cytosol] + Siroheme [extracellular space] => ADP [cytosol] + H+ [cytosol] + phosphate [cytosol] + Siroheme [cytosol]

151. sulfate transport in via proton symport
   H+ [extracellular space] + sulfate [extracellular space] <=> H+ [cytosol] + sulfate [cytosol]

152. spermidine transport via ABC system, EC 3.6.3.31
   ATP [cytosol] + H2O [cytosol] + Spermidine [extracellular space] => ADP [cytosol] + H+ [cytosol] + phosphate [cytosol] + Spermidine [cytosol]
   Genes: SUU_RS12535 and unknown gene and SUU_RS12540 and SUU_RS12545 and SUU_RS12550 and unknown genes

153. succinate transport via proton symport
   H+ [extracellular space] + Succinate [extracellular space] <=> H+ [cytosol] + Succinate [cytosol]

154. sucrose transport via PEP:Pyr PTS, EC 2.7.1.69
   Phosphoenolpyruvate [cytosol] + Sucrose [extracellular space] => Pyruvate [cytosol] + Sucrose 6-phosphate [cytosol]
   Genes: SUU_RS05805 and SUU_RS05805 and unknown gene and SUU_RS12460

155. Thymidine Transport in via Proton Symport Reversible
   H+ [extracellular space] + Thymidine [extracellular space] <=> H+ [cytosol] + Thymidine [cytosol]
   Genes: SUU_RS09955

156. Thymidine Transport in via Sodium Symport
   Sodium [extracellular space] + Thymidine [extracellular space] => Sodium [cytosol] + Thymidine [cytosol]
   Genes: SUU_RS08975

157. thiamine transport via ABC system
   ATP [cytosol] + H2O [cytosol] + Thiamin [extracellular space] => ADP [cytosol] + H+ [cytosol] + phosphate [cytosol] + Thiamin [cytosol]

158. Thiamine Transprot (Passive - Red Blood Cell)
   Thiamin [extracellular space] <=> Thiamin [cytosol]

159. Trimethylamine N-oxide transport via proton symport, reversible
   H+ [extracellular space] + Trimethylamine N-oxide [extracellular space] <=> H+ [cytosol] + Trimethylamine N-oxide [cytosol]

160. Trimethylamine transport via proton symport, reversible
   H+ [extracellular space] + trimethylamine [extracellular space] <=> H+ [cytosol] + trimethylamine [cytosol]

161. trehalose transport via PEP:Pyr PTS, EC 2.7.1.69
   Phosphoenolpyruvate [cytosol] + Trehalose [extracellular space] => Pyruvate [cytosol] + alpha,alpha-Trehalose 6-phosphate [cytosol]
   Genes: unknown gene and SUU_RS12460 and SUU_RS09640 and SUU_RS09640

162. uracil transport in via proton symport
   H+ [extracellular space] + uracil [extracellular space] => H+ [cytosol] + uracil [cytosol]
   Genes: SUU_RS13030

163. Urea Transport via Facilitate Diffusion
   Urea [extracellular space] <=> Urea [cytosol]
   Genes: SUU_RS05350

164. Uridine Transport in via Proton Symport Reversible
   H+ [extracellular space] + Uridine [extracellular space] <=> H+ [cytosol] + Uridine [cytosol]
   Genes: SUU_RS09955

165. Uridine Transport in via Sodium Symport
   Sodium [extracellular space] + Uridine [extracellular space] => Sodium [cytosol] + Uridine [cytosol]
   Genes: SUU_RS08975

166. L-valine reversible transport via proton symport
   H+ [extracellular space] + L-valine [extracellular space] <=> H+ [cytosol] + L-valine [cytosol]
   Genes: SUU_RS08945 or SUU_RS08355 or SUU_RS14090

167. L-Valine Transport in via Sodium Symport
   Sodium [extracellular space] + L-valine [extracellular space] => Sodium [cytosol] + L-valine [cytosol]
   Genes: 1156995.3.850_27.peg or 1156995.3.970_27.peg

168. xanthine transport in via proton symport
   H+ [extracellular space] + Xanthine [extracellular space] => H+ [cytosol] + Xanthine [cytosol]
   Genes: 1156995.3.1055.peg

169. zinc transport via ABC system, EC 3.6.3.5
   ATP [cytosol] + H2O [cytosol] + Zinc [extracellular space] => ADP [cytosol] + H+ [cytosol] + phosphate [cytosol] + Zinc [cytosol]
   Genes: unknown gene and SUU_RS15115 and SUU_RS15110

170. Major Facilitator (Mfs) Tcdb:2.A.18.6.3
   L-glutamate [extracellular space] + Sodium [extracellular space] => L-glutamate [cytosol] + Sodium [cytosol]
   Genes: SUU_RS05635

171. Free Diffusion
   formaldehyde [extracellular space] <=> formaldehyde [cytosol]

172. Major Facilitator(MFS) TCDB:2.A.1.14.6
   Chloride [extracellular space] <=> Chloride [cytosol]

173. 7-Aminoclonazepam transport, reversible, hypothetical reaction
   7-Aminoclonazepam [extracellular space] <=> 7-Aminoclonazepam [cytosol]

174. 7-Amino Nitrozepam transport, reversible, hypothetical reaction
   7-Amino Nitrozepam [extracellular space] <=> 7-Amino Nitrozepam [cytosol]

175. Chloramphenicol transport, reversible, hypothetical reaction
   Chloramphenicol [extracellular space] <=> Chloramphenicol [cytosol]

176. Clonazepam transport, reversible, hypothetical reaction
   Clonazepam [extracellular space] <=> Clonazepam [cytosol]

177. Nitrosochloramphenicol transport, reversible, hypothetical reaction
   Nitrosochloramphenicol [extracellular space] <=> Nitrosochloramphenicol [cytosol]

178. Nitrazepam transport, reversible, hypothetical reaction
   Nitrazepam, Benzalin, Neozepam [extracellular space] <=> Nitrazepam, Benzalin, Neozepam [cytosol]

179. Adenosylcobalamin transport via ABC system
   Adenosylcobalamin [extracellular space] + ATP [cytosol] + H2O [cytosol] => Adenosylcobalamin [cytosol] + ADP [cytosol] + H+ [cytosol] + phosphate [cytosol]
   Genes: 1156995.3.113_55.peg or 1156995.3.1265_55.peg

180. Release of B12 by SIMPle Diffusion
   Adenosylcobalamin [cytosol] => Adenosylcobalamin [extracellular space]

181. Cob(1)alamin transport via ABC system, EC 3.6.3.33
   ATP [cytosol] + Cob(I)alamin [extracellular space] + H2O [cytosol] => ADP [cytosol] + Cob(I)alamin [cytosol] + H+ [cytosol] + phosphate [cytosol]

182. Cobalamin secretion
   Cob(I)alamin [cytosol] => Cob(I)alamin [extracellular space]

183. Copper transport via ABC system, EC 3.6.3.4
   ATP [cytosol] + Cu2+ [extracellular space] + H2O [cytosol] => ADP [cytosol] + Cu2+ [cytosol] + H+ [cytosol] + phosphate [cytosol]
   Genes: SUU_RS06680 or SUU_RS07825 or SUU_RS18030

184. Copper export via ATPase, EC 3.6.3, 3.6.3.4
   ATP [cytosol] + Cu2+ [cytosol] + H2O [cytosol] => ADP [cytosol] + Cu2+ [extracellular space] + H+ [cytosol] + phosphate [cytosol]
   Genes: SUU_RS18030 or SUU_RS06680 or SUU_RS07825

185. H+/K+ Gastric/Non-Gastric P-ATPase And ABC ATPase, EC 3.6.3.10, 3.6.3.12
   ATP [cytosol] + H2O [cytosol] + potassium [extracellular space] => ADP [cytosol] + H+ [extracellular space] + potassium [cytosol] + phosphate [cytosol]
   Genes: SUU_RS04300 or SUU_RS04305 or SUU_RS04295

186. potassium transport via uniport reversible (facilitated diffusion)
   potassium [extracellular space] <=> potassium [cytosol]

187. potassium proton antiporter irreversible
   H+ [extracellular space] + potassium [cytosol] => H+ [cytosol] + potassium [extracellular space]
   Genes: SUU_RS12480

188. ammonium transport out via K+ antiport
   potassium [cytosol] + Ammonium [extracellular space] => potassium [extracellular space] + Ammonium [cytosol]
   Genes: SUU_RS17565

189. magnesium transport via ABC system, EC 3.6.3.2
   ATP [cytosol] + H2O [cytosol] + magnesium [extracellular space] => ADP [cytosol] + H+ [cytosol] + magnesium [cytosol] + phosphate [cytosol]

190. magnesium transport in/out via permease (no H+)
   magnesium [cytosol] <=> magnesium [extracellular space]
   Genes: SUU_RS05800 or SUU_RS05645

191. D-ribose transport out via ABC system
   ATP [cytosol] + H2O [cytosol] + D-ribose [cytosol] => ADP [cytosol] + H+ [cytosol] + phosphate [cytosol] + D-ribose [extracellular space]
   Genes: unknown genes and SUU_RS08735

192. D-ribose transport via ABC system, EC 3.6.3.17
   ATP [cytosol] + H2O [cytosol] + D-ribose [extracellular space] => ADP [cytosol] + H+ [cytosol] + phosphate [cytosol] + D-ribose [cytosol]
   Genes: (unknown gene and SUU_RS08735 and unknown genes or SUU_RS08740

Subsystem: Transport, extracellular